One subsystem of iHeri (maureencarey/paradigm), a genome-scale metabolic model of an organism or community that the file does not name: 8 reactions.
The model file names no subsystems; reactions are grouped by the subsystem or pathway that their identifiers have in BiGG, VMH, KEGG or MetaCyc, so a group may be only a fragment of its pathway.

reaction | equation | compartment | EC | gene rule | PMID
Phosphatidylinositol synthase  yeast specific | 0.01 CDPdiacylglycerol yeast specific + Myo-Inositol -> CMP + H+ + 0.01 Phosphatidyl 1D myo inositol yeast specific | cytoplasm | - | - | -
1 phosphatidylinositol 3 kinase  yeast specific | ATP + 0.01 Phosphatidyl 1D myo inositol yeast specific -> ADP + H+ + 0.01 Phosphatidyl 1D myo 3 inositol yeast specific | cytoplasm | - | - | -
Phosphatidylinositol 3 phosphate 5 kinase  yeast specfic | ATP + 0.01 Phosphatidyl 1D myo 3 inositol yeast specific -> ADP + H+ + 0.01 1 Phosphatidyl D myo inositol 3 5 bisphosphate yeast specific | cytoplasm | - | - | -
1 phosphatidylinositol 3 5 bisphosphate 5 phosphatase  yeast specific | H2O + 0.01 1 Phosphatidyl D myo inositol 3 5 bisphosphate yeast specific -> Phosphate + 0.01 Phosphatidyl 1D myo 3 inositol yeast specific | cytoplasm | - | - | -
Phosphatidylinositol 4 kinase  yeast specific | ATP + 0.01 Phosphatidyl 1D myo inositol yeast specific -> ADP + H+ + 0.01 Phosphatidyl 1D myo 4 inositol yeast specific | cytoplasm | - | - | -
Phosphatidylinositol 4 phosphate 5 kinase  yeast specfic | ATP + 0.01 Phosphatidyl 1D myo 4 inositol yeast specific -> ADP + H+ + 0.01 1 Phosphatidyl D myo inositol 4 5 bisphosphate yeast specific | cytoplasm | - | - | -
1 phosphatidylinositol 4 5 bisphosphate 5 phosphatase  yeast specific | H2O + 0.01 1 Phosphatidyl D myo inositol 4 5 bisphosphate yeast specific -> Phosphate + 0.01 Phosphatidyl 1D myo 4 inositol yeast specific | cytoplasm | - | - | -
CDP diacylglycerol  serine O phosphatidyltransferae  yeast specific  mitochondrial | 0.01 CDPdiacylglycerol yeast specific + Glycerol 3-phosphate -> CMP + H+ + 0.01 Phosphatidylglycerophosphate yeast specific | cytoplasm | - | - | -

Subsystem: Phospholipid Biosynthesis